One subsystem of AGORA 1.03 Geobacillus vulcani PSS1, a genome-scale metabolic model of Geobacillus vulcani PSS1: 5 reactions and 7 genes.

1. Alanyl Aminopeptidase (Cys-Gly), EC 3.4.11.1, 3.4.11.2, 3.4.11.23
   L-cysteinylglycine + H2O -> L-cysteine + Glycine  (cytosol)
   Genes: (g.241237.CDS.2152 or g.241237.CDS.457) or g.241237.CDS.1262 or g.241237.CDS.2546

2. 5-Oxoproline Amidohydrolase (ATP-Hydrolysing) (Ir)
   5-oxoprolinate + ATP + 2 H2O -> ADP + L-glutamate(1-) + H+ + phosphate  (cytosol)
   Genes: g.241237.CDS.1999 or g.241237.CDS.1466

3. (5-Glutamyl)-peptide:amino-acid 5-glutamyltransferase
   L-3-Cyanoalanine + L-glutamate(1-) + H+ <-> gamma-Glutamyl-beta-cyanoalanine + H2O  (cytosol)
   Genes: g.241237.CDS.1445

4. (5-Glutamyl)-peptide:amino-acid 5-glutamyltransferase
   L-3-Cyanoalanine + L-glutamate(1-) + 2 H+ -> gamma-Glutamyl-3-aminopropiononitrile + CO2 + H2O  (cytosol)
   Genes: g.241237.CDS.1445

5. Gamma-glutamyltransferase
   L-cysteinylglycine + L-glutamate(1-) -> Reduced glutathione + H2O  (cytosol)
   Genes: g.241237.CDS.1445

Subsystem: Glutathione metabolism